Pentose phosphate pathway in an organism or community that the file does not name
Subsystem of SRR9205696.asm1 (Gibbons-Lab/2021_microbiome_course_data), a genome-scale metabolic model of an organism or community that the file does not name. It holds 12 reactions and 10 genes.
The model file names no subsystems; reactions are grouped by the subsystem or pathway that their identifiers have in BiGG, VMH, KEGG or MetaCyc, so a group may be only a fragment of its pathway.

1. Glucose 6-phosphate dehydrogenase (G6PDH2r), EC 1.1.1.363, 1.1.1.49
   D-Glucose 6-phosphate + NADP+ <=> 6-phospho-D-glucono-1,5-lactone + H+ + NADPH  (cytosol)

2. 6-phosphogluconolactonase (PGL), EC 3.1.1.31
   6-phospho-D-glucono-1,5-lactone + H2O => 6-Phospho-D-gluconate + H+  (cytosol)
   Genes: k141_47_132

3. 6-phosphogluconate dehydratase (EDD), EC 4.2.1.12
   6-Phospho-D-gluconate => 2-Dehydro-3-deoxy-D-gluconate 6-phosphate + H2O  (cytosol)
   Genes: k141_55_31

4. 2-dehydro-3-deoxy-phosphogluconate aldolase (EDA), EC 4.1.2.14, 4.1.2.55
   2-Dehydro-3-deoxy-D-gluconate 6-phosphate => Glyceraldehyde 3-phosphate + Pyruvate  (cytosol)

5. Transaldolase (TALA), EC 2.2.1.2
   Glyceraldehyde 3-phosphate + Sedoheptulose 7-phosphate <=> D-Erythrose 4-phosphate + D-Fructose 6-phosphate  (cytosol)
   Genes: k141_21_1

6. Sedoheptulose 1,7-bisphosphate D-glyceraldehyde-3-phosphate-lyase (FBA3), EC 4.1.2.13
   Sedoheptulose 1,7-bisphosphate <=> Dihydroxyacetone phosphate + D-Erythrose 4-phosphate  (cytosol)
   Genes: k141_14_293

7. Transketolase (TKT2), EC 2.2.1.1
   D-Erythrose 4-phosphate + D-Xylulose 5-phosphate <=> D-Fructose 6-phosphate + Glyceraldehyde 3-phosphate  (cytosol)
   Genes: k141_56_118

8. Transketolase (TKT1), EC 2.2.1.1
   Alpha-D-Ribose 5-phosphate + D-Xylulose 5-phosphate <=> Glyceraldehyde 3-phosphate + Sedoheptulose 7-phosphate  (cytosol)
   Genes: k141_56_118

9. Phosphofructokinase (s7p) (PFK_3), EC 2.7.1.11
   ATP + Sedoheptulose 7-phosphate => ADP + H+ + Sedoheptulose 1,7-bisphosphate  (cytosol)
   Genes: k141_35_118 or k141_63_124

10. Glucose 6 phosphate isomerase (G6PI), EC 5.1.3.15, 5.3.1.9
   D-Glucose 6-phosphate <=> Beta D glucose 6 phosphate  (cytosol)
   Genes: k141_35_221

11. Ribose-5-phosphate isomerase (RPI), EC 5.3.1.6
   Alpha-D-Ribose 5-phosphate <=> D-Ribulose 5-phosphate  (cytosol)
   Genes: k141_47_83

12. Ribulose 5-phosphate 3-epimerase (RPE), EC 5.1.3.1
   D-Ribulose 5-phosphate <=> D-Xylulose 5-phosphate  (cytosol)
   Genes: k141_47_112